Transport in an organism or community that the file does not name (part 1 of 2)
Subsystem of GCF_039832195.1 (pascalaldo/bigg_models_data), a genome-scale metabolic model of an organism or community that the file does not name. It holds 124 reactions and 177 genes.
The model file names no subsystems; reactions are grouped by the subsystem or pathway that their identifiers have in BiGG, VMH, KEGG or MetaCyc, so a group may be only a fragment of its pathway.

reaction | equation | compartment | EC | gene rule | PMID
2HXMPt6: 2  hydroxymethyl phenol transport inout via proton symport | 2 Hydroxymethyl phenol [extracellular space] + H+ [extracellular space] <=> 2 Hydroxymethyl phenol [cytosol] + H+ [cytosol] | several | - | - | -
2PGLYCt6: 2 Phosphoglycolate transport inout via proton symport | 2-Phosphoglycolate [extracellular space] + H+ [extracellular space] <=> 2-Phosphoglycolate [cytosol] + H+ [cytosol] | several | - | - | -
ACGApts: N-Acetyl-D-glucosamine transport via PEP:Pyr PTS | N-Acetyl-D-glucosamine [extracellular space] + Phosphoenolpyruvate [cytosol] => N-Acetyl-D-glucosamine 6-phosphate [cytosol] + Pyruvate [cytosol] | several | - | CLOINNGCF_039832195_05010 or (CLOINNGCF_039832195_04615 and CLOINNGCF_039832195_17305) or (CLOINNGCF_039832195_03635 and CLOINNGCF_039832195_04615 and CLOINNGCF_039832195_17305) | -
GALpts: Galactose transport via PTS | D-Galactose [extracellular space] + Phosphoenolpyruvate [cytosol] <=> D-Galactose 6-phosphate [cytosol] + Pyruvate [cytosol] | several | - | CLOINNGCF_039832195_04615 and CLOINNGCF_039832195_13125 and CLOINNGCF_039832195_17305 | -
LACpts: Lactose transport via PEP:Pyr PTS | Lactose [extracellular space] + Phosphoenolpyruvate [cytosol] <=> Lactose-6-phosphate [cytosol] + Pyruvate [cytosol] | several | - | CLOINNGCF_039832195_13125 | -
ALAGLNtr: Dipeptide transport via ABC system ala-gln | Ala-Gln [extracellular space] + ATP [cytosol] + H2O [cytosol] => ADP [cytosol] + Ala-Gln [cytosol] + H+ [cytosol] + Phosphate [cytosol] | several | - | - | -
ALAGLYtr: Dipeptide transport via ABC system ala-gly | L-alanylglycine [extracellular space] + ATP [cytosol] + H2O [cytosol] => ADP [cytosol] + L-alanylglycine [cytosol] + H+ [cytosol] + Phosphate [cytosol] | several | - | - | -
ALAHIStr: Dipeptide transport via ABC system ala-his | Ala-His [extracellular space] + ATP [cytosol] + H2O [cytosol] => ADP [cytosol] + Ala-His [cytosol] + H+ [cytosol] + Phosphate [cytosol] | several | - | - | -
ALALEUt: Dipeptide transport via ABC system ala-leu | Ala-Leu [extracellular space] + ATP [cytosol] + H2O [cytosol] => ADP [cytosol] + Ala-Leu [cytosol] + H+ [cytosol] + Phosphate [cytosol] | several | - | - | -
ALATHRtr: Dipeptide transport via ABC system ala-thr | Ala-L-Thr-L [extracellular space] + ATP [cytosol] + H2O [cytosol] => ADP [cytosol] + Ala-L-Thr-L [cytosol] + H+ [cytosol] + Phosphate [cytosol] | several | - | - | -
ALAabc: L-alanine transport via ABC system | L-Alanine [extracellular space] + ATP [cytosol] + H2O [cytosol] => ADP [cytosol] + L-Alanine [cytosol] + H+ [cytosol] + Phosphate [cytosol] | several | - | CLOINNGCF_039832195_06700 or CLOINNGCF_039832195_12585 or CLOINNGCF_039832195_16210 or CLOINNGCF_039832195_16215 or (CLOINNGCF_039832195_02765 and CLOINNGCF_039832195_02770 and CLOINNGCF_039832195_02775 and CLOINNGCF_039832195_02780 and CLOINNGCF_039832195_02785) | -
ARBTpts: Arbutin transport via PEPPyr PTS | Arbutin [extracellular space] + Phosphoenolpyruvate [cytosol] => Arbutin 6-phosphate [cytosol] + Pyruvate [cytosol] | several | - | CLOINNGCF_039832195_18100 or (CLOINNGCF_039832195_04615 and CLOINNGCF_039832195_17305) or (CLOINNGCF_039832195_04615 and CLOINNGCF_039832195_14825 and CLOINNGCF_039832195_17305) | -
ARBabc: L-arabinose transport via ABC system | L-Arabinose [extracellular space] + ATP [cytosol] + H2O [cytosol] => ADP [cytosol] + L-Arabinose [cytosol] + H+ [cytosol] + Phosphate [cytosol] | several | 3.6.3.17 | CLOINNGCF_039832195_13930 and CLOINNGCF_039832195_13935 | -
ARBt2r: L-arabinose transport via proton symport | L-Arabinose [extracellular space] + H+ [extracellular space] => L-Arabinose [cytosol] + H+ [cytosol] | several | - | CLOINNGCF_039832195_14235 | -
ASCBpts: L-ascorbate transport via PEP:Pyr PTS | L-Ascorbate [extracellular space] + Phosphoenolpyruvate [cytosol] => L-ascorbate-6-phosphate [cytosol] + Pyruvate [cytosol] | several | - | CLOINNGCF_039832195_01030 and CLOINNGCF_039832195_01035 and CLOINNGCF_039832195_04615 and CLOINNGCF_039832195_17305 | -
ASPabc: L-aspartate transport via ABC system | L-Aspartate [extracellular space] + ATP [cytosol] + H2O [cytosol] => ADP [cytosol] + L-Aspartate [cytosol] + H+ [cytosol] + Phosphate [cytosol] | several | 3.6.3.21 | CLOINNGCF_039832195_06700 or CLOINNGCF_039832195_12585 or CLOINNGCF_039832195_16210 or CLOINNGCF_039832195_16215 or (CLOINNGCF_039832195_11715 and CLOINNGCF_039832195_12590) | -
BTNt: Biotin ABC transporter | ATP [cytosol] + Biotin [extracellular space] + H2O [cytosol] => ADP [cytosol] + Biotin [cytosol] + H+ [cytosol] + Phosphate [cytosol] | several | - | CLOINNGCF_039832195_03385 and CLOINNGCF_039832195_03390 and CLOINNGCF_039832195_03395 | -
CA2abc1: Calcium efflux  via ABC system | ATP [cytosol] + Calcium [cytosol] + H2O [cytosol] => ADP [cytosol] + Calcium [extracellular space] + H+ [cytosol] + Phosphate [cytosol] | several | 3.6.3.8 | CLOINNGCF_039832195_06840 | -
CD2abc1: Cadmium transport out via ABC system | ATP [cytosol] + Cadmium [cytosol] + H2O [cytosol] => ADP [cytosol] + Cadmium [extracellular space] + H+ [cytosol] + Phosphate [cytosol] | several | 3.6.3.3, 3.6.3.46 | CLOINNGCF_039832195_05065 | -
CHOLSabc_1: Choline sulfate transport in via ABC system | ATP [cytosol] + Choline sulfate [extracellular space] + H2O [cytosol] => ADP [cytosol] + Choline sulfate [cytosol] + H+ [cytosol] + Phosphate [cytosol] | several | - | CLOINNGCF_039832195_08025 or CLOINNGCF_039832195_19725 | -
CYSabc: L-cysteine transport via ABC system | ATP [cytosol] + L-Cysteine [extracellular space] + H2O [cytosol] => ADP [cytosol] + L-Cysteine [cytosol] + H+ [cytosol] + Phosphate [cytosol] | several | 3.6.3.21 | CLOINNGCF_039832195_06700 or CLOINNGCF_039832195_08145 or CLOINNGCF_039832195_12585 or CLOINNGCF_039832195_16210 or CLOINNGCF_039832195_16215 | -
DALAt2r: D-alanine transport via proton symport | D-Alanine [extracellular space] + H+ [extracellular space] => D-Alanine [cytosol] + H+ [cytosol] | several | - | CLOINNGCF_039832195_05045 or CLOINNGCF_039832195_16365 | -
DIPEPabc1: Dipeptide transport via ABC system  ala asp | Ala L asp L [extracellular space] + ATP [cytosol] + H2O [cytosol] => ADP [cytosol] + Ala L asp L [cytosol] + H+ [cytosol] + Phosphate [cytosol] | several | - | CLOINNGCF_039832195_02795 and CLOINNGCF_039832195_02800 and CLOINNGCF_039832195_02805 and CLOINNGCF_039832195_02830 | -
DIPEPabc10: Dipeptide transport via ABC system  gly glu | ATP [cytosol] + Gly glu L [extracellular space] + H2O [cytosol] => ADP [cytosol] + Gly glu L [cytosol] + H+ [cytosol] + Phosphate [cytosol] | several | - | CLOINNGCF_039832195_02795 and CLOINNGCF_039832195_02800 and CLOINNGCF_039832195_02805 and CLOINNGCF_039832195_02830 | -
DIPEPabc12: Dipeptide transport via ABC system  met ala | ATP [cytosol] + H2O [cytosol] + Met L ala L C8H16N2O3S [extracellular space] => ADP [cytosol] + H+ [cytosol] + Met L ala L C8H16N2O3S [cytosol] + Phosphate [cytosol] | several | - | CLOINNGCF_039832195_02795 and CLOINNGCF_039832195_02800 and CLOINNGCF_039832195_02805 and CLOINNGCF_039832195_02830 | -
DIPEPabc13: Dipeptide transport via ABC system  gly asp | ATP [cytosol] + Gly asp L [extracellular space] + H2O [cytosol] => ADP [cytosol] + Gly asp L [cytosol] + H+ [cytosol] + Phosphate [cytosol] | several | - | CLOINNGCF_039832195_02795 and CLOINNGCF_039832195_02800 and CLOINNGCF_039832195_02805 and CLOINNGCF_039832195_02830 | -
DIPEPabc14: Dipeptide transport via ABC system  gly pro L | ATP [cytosol] + Gly pro L C7H12N2O3 [extracellular space] + H2O [cytosol] => ADP [cytosol] + Gly pro L C7H12N2O3 [cytosol] + H+ [cytosol] + Phosphate [cytosol] | several | - | CLOINNGCF_039832195_02795 and CLOINNGCF_039832195_02800 and CLOINNGCF_039832195_02805 and CLOINNGCF_039832195_02830 | -
DIPEPabc15: Dipeptide transport via ABC system  cgly | ATP [cytosol] + Cys Gly [extracellular space] + H2O [cytosol] => ADP [cytosol] + Cys Gly [cytosol] + H+ [cytosol] + Phosphate [cytosol] | several | - | CLOINNGCF_039832195_02795 and CLOINNGCF_039832195_02800 and CLOINNGCF_039832195_02805 and CLOINNGCF_039832195_02830 | -
DIPEPabc3: Dipeptide transport via ABC system  ala glu | Ala L glu L [extracellular space] + ATP [cytosol] + H2O [cytosol] => ADP [cytosol] + Ala L glu L [cytosol] + H+ [cytosol] + Phosphate [cytosol] | several | - | CLOINNGCF_039832195_02795 and CLOINNGCF_039832195_02800 and CLOINNGCF_039832195_02805 and CLOINNGCF_039832195_02830 | -
DIPEPabc8: Dipeptide transport via ABC system  gly asn | ATP [cytosol] + Gly asn L [extracellular space] + H2O [cytosol] => ADP [cytosol] + Gly asn L [cytosol] + H+ [cytosol] + Phosphate [cytosol] | several | - | CLOINNGCF_039832195_02795 and CLOINNGCF_039832195_02800 and CLOINNGCF_039832195_02805 and CLOINNGCF_039832195_02830 | -
DSERt2: D-serine transport via proton symport | H+ [extracellular space] + D-Serine [extracellular space] => H+ [cytosol] + D-Serine [cytosol] | several | - | CLOINNGCF_039832195_05045 | -
FE2abc: Iron (II) transport via ABC system | ATP [cytosol] + Fe2+ [extracellular space] + H2O [cytosol] => ADP [cytosol] + Fe2+ [cytosol] + H+ [cytosol] + Phosphate [cytosol] | several | - | CLOINNGCF_039832195_00215 or CLOINNGCF_039832195_07665 or CLOINNGCF_039832195_09475 or CLOINNGCF_039832195_09685 or CLOINNGCF_039832195_11775 or (CLOINNGCF_039832195_07660 and CLOINNGCF_039832195_07665) | -
FE3abc: Iron (III) transport via ABC system | ATP [cytosol] + Iron (Fe3+) [extracellular space] + H2O [cytosol] => ADP [cytosol] + Iron (Fe3+) [cytosol] + H+ [cytosol] + Phosphate [cytosol] | several | 3.6.3.30 | CLOINNGCF_039832195_01765 or CLOINNGCF_039832195_01770 or CLOINNGCF_039832195_01775 or CLOINNGCF_039832195_03430 or CLOINNGCF_039832195_18685 or (CLOINNGCF_039832195_01765 and CLOINNGCF_039832195_01770) or (CLOINNGCF_039832195_01765 and CLOINNGCF_039832195_01775) or (CLOINNGCF_039832195_01770 and CLOINNGCF_039832195_01775) or (CLOINNGCF_039832195_01765 and CLOINNGCF_039832195_01770 and CLOINNGCF_039832195_01775) | -
FEDCabc: Iron  III  dicitrate transport via ABC system | ATP [cytosol] + 2 Citrate [extracellular space] + Iron (Fe3+) [extracellular space] + H2O [cytosol] => ADP [cytosol] + 2 Citrate [cytosol] + Iron (Fe3+) [cytosol] + H+ [cytosol] + Phosphate [cytosol] | several | - | CLOINNGCF_039832195_01765 or CLOINNGCF_039832195_01775 or (CLOINNGCF_039832195_01765 and CLOINNGCF_039832195_01775) | -
FRUpts: D-fructose transport via PEP:Pyr PTS | D-Fructose [extracellular space] + Phosphoenolpyruvate [cytosol] => D-Fructose 1-phosphate [cytosol] + Pyruvate [cytosol] | several | - | CLOINNGCF_039832195_15040 or CLOINNGCF_039832195_20075 or (CLOINNGCF_039832195_01060 and CLOINNGCF_039832195_16140) or (CLOINNGCF_039832195_03935 and CLOINNGCF_039832195_03940) or (CLOINNGCF_039832195_19260 and CLOINNGCF_039832195_19265) or (CLOINNGCF_039832195_19395 and CLOINNGCF_039832195_19635) or (CLOINNGCF_039832195_04615 and CLOINNGCF_039832195_11755 and CLOINNGCF_039832195_17305) or (CLOINNGCF_039832195_04615 and CLOINNGCF_039832195_11760 and CLOINNGCF_039832195_17305) or (CLOINNGCF_039832195_04615 and CLOINNGCF_039832195_11765 and CLOINNGCF_039832195_17305) or (CLOINNGCF_039832195_04615 and CLOINNGCF_039832195_15040 and CLOINNGCF_039832195_17305) or (CLOINNGCF_039832195_04615 and CLOINNGCF_039832195_17305 and CLOINNGCF_039832195_20080) or (CLOINNGCF_039832195_07620 and CLOINNGCF_039832195_17920 and CLOINNGCF_039832195_17925) or (CLOINNGCF_039832195_02480 and CLOINNGCF_039832195_02485 and CLOINNGCF_039832195_18970 and CLOINNGCF_039832195_20655) or (CLOINNGCF_039832195_02960 and CLOINNGCF_039832195_03600 and CLOINNGCF_039832195_17490 and CLOINNGCF_039832195_18885) or (CLOINNGCF_039832195_04615 and CLOINNGCF_039832195_17305 and CLOINNGCF_039832195_18975 and CLOINNGCF_039832195_20725) or (CLOINNGCF_039832195_11655 and CLOINNGCF_039832195_11660 and CLOINNGCF_039832195_11665 and CLOINNGCF_039832195_11675) | -
GALTpts: Galactitol transport via PEP:Pyr PTS | Galactitol [extracellular space] + Phosphoenolpyruvate [cytosol] => Galactitol 1-phosphate [cytosol] + Pyruvate [cytosol] | several | - | (CLOINNGCF_039832195_04615 and CLOINNGCF_039832195_17305) or (CLOINNGCF_039832195_00850 and CLOINNGCF_039832195_14860 and CLOINNGCF_039832195_19155) or (CLOINNGCF_039832195_00855 and CLOINNGCF_039832195_04085 and CLOINNGCF_039832195_14855) or (CLOINNGCF_039832195_04085 and CLOINNGCF_039832195_04095 and CLOINNGCF_039832195_14860) or (CLOINNGCF_039832195_04085 and CLOINNGCF_039832195_04615 and CLOINNGCF_039832195_14860 and CLOINNGCF_039832195_17305 and CLOINNGCF_039832195_19155) | -
GAMpts: D-glucosamine transport via PEP:Pyr PTS | D-Glucosamine [extracellular space] + Phosphoenolpyruvate [cytosol] => D-Glucosamine 6-phosphate [cytosol] + Pyruvate [cytosol] | several | - | CLOINNGCF_039832195_03645 or CLOINNGCF_039832195_14825 or (CLOINNGCF_039832195_04615 and CLOINNGCF_039832195_17305) or (CLOINNGCF_039832195_04615 and CLOINNGCF_039832195_14490 and CLOINNGCF_039832195_17305) | -
GLCabc: D-glucose transport via ABC system | ATP [cytosol] + D-Glucose [extracellular space] + H2O [cytosol] => ADP [cytosol] + D-Glucose [cytosol] + H+ [cytosol] + Phosphate [cytosol] | several | 3.6.3.17 | CLOINNGCF_039832195_14370 or (CLOINNGCF_039832195_04020 and CLOINNGCF_039832195_13930 and CLOINNGCF_039832195_13935) | -
GLCpts: D-glucose transport via PEP:Pyr PTS | D-Glucose [extracellular space] + Phosphoenolpyruvate [cytosol] => D-Glucose 6-phosphate [cytosol] + Pyruvate [cytosol] | several | - | CLOINNGCF_039832195_03645 or CLOINNGCF_039832195_08200 or CLOINNGCF_039832195_14500 or CLOINNGCF_039832195_20130 or (CLOINNGCF_039832195_20120 and CLOINNGCF_039832195_20500) or (CLOINNGCF_039832195_04615 and CLOINNGCF_039832195_11755 and CLOINNGCF_039832195_17305) or (CLOINNGCF_039832195_04615 and CLOINNGCF_039832195_11760 and CLOINNGCF_039832195_17305) or (CLOINNGCF_039832195_04615 and CLOINNGCF_039832195_11765 and CLOINNGCF_039832195_17305) or (CLOINNGCF_039832195_04615 and CLOINNGCF_039832195_14490 and CLOINNGCF_039832195_17305) or (CLOINNGCF_039832195_03635 and CLOINNGCF_039832195_04615 and CLOINNGCF_039832195_11740 and CLOINNGCF_039832195_17305) or (CLOINNGCF_039832195_03635 and CLOINNGCF_039832195_04615 and CLOINNGCF_039832195_14490 and CLOINNGCF_039832195_17305) | -
GLNabc: L-glutamine transport via ABC system | ATP [cytosol] + L-Glutamine [extracellular space] + H2O [cytosol] => ADP [cytosol] + L-Glutamine [cytosol] + H+ [cytosol] + Phosphate [cytosol] | several | 3.6.3.21 | CLOINNGCF_039832195_06700 or CLOINNGCF_039832195_08145 or CLOINNGCF_039832195_12585 or CLOINNGCF_039832195_16210 or CLOINNGCF_039832195_16215 | -
GLUabc: L-glutamate transport via ABC system | ATP [cytosol] + L-Glutamate [extracellular space] + H2O [cytosol] => ADP [cytosol] + L-Glutamate [cytosol] + H+ [cytosol] + Phosphate [cytosol] | several | 3.6.3.21 | CLOINNGCF_039832195_06700 or CLOINNGCF_039832195_12585 or CLOINNGCF_039832195_16210 or CLOINNGCF_039832195_16215 or (CLOINNGCF_039832195_11715 and CLOINNGCF_039832195_12590) | -
GLUt4: Na+/glutamate symport | L-Glutamate [extracellular space] + Sodium [extracellular space] => L-Glutamate [cytosol] + Sodium [cytosol] | several | - | CLOINNGCF_039832195_03405 | -
GLYBabc: Glycine betaine transport via ABC system | ATP [cytosol] + Glycine betaine [extracellular space] + H2O [cytosol] => ADP [cytosol] + Glycine betaine [cytosol] + H+ [cytosol] + Phosphate [cytosol] | several | - | CLOINNGCF_039832195_05455 or CLOINNGCF_039832195_08025 or CLOINNGCF_039832195_19725 or (CLOINNGCF_039832195_10740 and CLOINNGCF_039832195_10745 and CLOINNGCF_039832195_19725) | -
GLYC3Pabc: Sn-Glycerol 3-phosphate transport via ABC system | ATP [cytosol] + Glycerol 3-phosphate [extracellular space] + H2O [cytosol] => ADP [cytosol] + Glycerol 3-phosphate [cytosol] + H+ [cytosol] + Phosphate [cytosol] | several | 3.6.3.20 | CLOINNGCF_039832195_04020 | -
GLYCYSabc: Gly-Cys ABC transporters | ATP [cytosol] + Gly-Cys [extracellular space] + H2O [cytosol] => ADP [cytosol] + Gly-Cys [cytosol] + Phosphate [cytosol] | several | - | - | -
GLYGLNtr: Dipeptide transport via ABC system gly-gln | ATP [cytosol] + Gly-Gln [extracellular space] + H2O [cytosol] => ADP [cytosol] + Gly-Gln [cytosol] + H+ [cytosol] + Phosphate [cytosol] | several | - | - | -
GLYGLYGLNtr: Tripeptide transport | ATP [cytosol] + Glycine-glycine-glutamine tripeptide [extracellular space] + H2O [cytosol] => ADP [cytosol] + Glycine-glycine-glutamine tripeptide [cytosol] + H+ [cytosol] + Phosphate [cytosol] | several | - | - | -
GLYLEUtr: Gly-Leu ABC transporters | ATP [cytosol] + Gly-Leu [extracellular space] + H2O [cytosol] => ADP [cytosol] + Gly-Leu [cytosol] + Phosphate [cytosol] | several | - | - | -
GLYMETtr: Dipeptide transport via ABC system gly-met | ATP [cytosol] + Gly-Met [extracellular space] + H2O [cytosol] => ADP [cytosol] + Gly-Met [cytosol] + H+ [cytosol] + Phosphate [cytosol] | several | - | - | -
GLYPHEtr: Gly-Phe ABC transporters | ATP [cytosol] + Gly-Phe [extracellular space] + H2O [cytosol] => ADP [cytosol] + Gly-Phe [cytosol] + Phosphate [cytosol] | several | - | - | -
GLYTYRabc: Gly-Try ABC transporters | ATP [cytosol] + Gly-Tyr [extracellular space] + H2O [cytosol] => ADP [cytosol] + Gly-Tyr [cytosol] + Phosphate [cytosol] | several | - | - | -
GTHRDt2_1: Glutathione transport | ATP [cytosol] + Reduced glutathione [extracellular space] + H2O [cytosol] => ADP [cytosol] + Reduced glutathione [cytosol] + H+ [cytosol] + Phosphate [cytosol] | several | - | CLOINNGCF_039832195_08145 or CLOINNGCF_039832195_11715 or CLOINNGCF_039832195_19655 or (CLOINNGCF_039832195_04590 and CLOINNGCF_039832195_19655) | -
H2St1: H2s transport (diffusion) | Hydrogen sulfide [cytosol] <=> Hydrogen sulfide [extracellular space] | several | - | none (spontaneous) | -
HISabc: L-histidine transport via ABC system | ATP [cytosol] + H2O [cytosol] + L-Histidine [extracellular space] => ADP [cytosol] + H+ [cytosol] + L-Histidine [cytosol] + Phosphate [cytosol] | several | 3.6.3.21 | CLOINNGCF_039832195_06700 or CLOINNGCF_039832195_12585 or CLOINNGCF_039832195_16210 or CLOINNGCF_039832195_16215 | -
HMPPtr: Hydroxymethl pyrimidine phosphate ABC transport | 4-Amino-5-hydroxymethyl-2-methylpyrimidine [extracellular space] + ATP [cytosol] + H2O [cytosol] => 4-Amino-5-hydroxymethyl-2-methylpyrimidine [cytosol] + ADP [cytosol] + H+ [cytosol] + Phosphate [cytosol] | several | - | - | -
HQNt6: Hydroquinone transport inout via proton symport | H+ [extracellular space] + Hydroquinone [extracellular space] <=> H+ [cytosol] + Hydroquinone [cytosol] | several | - | - | -
ILEabc: L-isoleucine transport via ABC system | ATP [cytosol] + H2O [cytosol] + L-Isoleucine [extracellular space] => ADP [cytosol] + H+ [cytosol] + L-Isoleucine [cytosol] + Phosphate [cytosol] | several | - | CLOINNGCF_039832195_06700 or CLOINNGCF_039832195_12585 or CLOINNGCF_039832195_16210 or CLOINNGCF_039832195_16215 or (CLOINNGCF_039832195_02765 and CLOINNGCF_039832195_02770 and CLOINNGCF_039832195_02775 and CLOINNGCF_039832195_02780 and CLOINNGCF_039832195_02785) | -
ILEt2r: L isoleucine reversible transport via proton symport | H+ [extracellular space] + L-Isoleucine [extracellular space] => H+ [cytosol] + L-Isoleucine [cytosol] | several | - | CLOINNGCF_039832195_03105 or CLOINNGCF_039832195_14360 or (CLOINNGCF_039832195_14355 and CLOINNGCF_039832195_14360) | -
INSTabc: Inositol transport in via ABC transport | ATP [cytosol] + H2O [cytosol] + Myo-Inositol [extracellular space] => ADP [cytosol] + H+ [cytosol] + Myo-Inositol [cytosol] + Phosphate [cytosol] | several | - | CLOINNGCF_039832195_14370 | -
Kabc: Potassium ABC transporter | ATP [cytosol] + H2O [cytosol] + Potassium [extracellular space] => ADP [cytosol] + H+ [cytosol] + Potassium [cytosol] + Phosphate [cytosol] | several | 3.6.3.10, 3.6.3.12 | CLOINNGCF_039832195_07270 or (CLOINNGCF_039832195_07260 and CLOINNGCF_039832195_07265) | -